Cardiolipin Biosynthesis CL(i-13:0/i-19:0/21:0/21:0) (SMP0472987)

Organism: Homo sapiens
Category: Metabolite Pathway / Metabolic

Description
Cardiolipin (CL) is an important component of the inner mitochondrial membrane where it constitutes about 20% of the total lipid composition. It is essential for the optimal function of numerous enzymes that are involved in mitochondrial energy metabolism (Wikipedia). Cardiolipin biosynthesis occurs mainly in the mitochondria, but there also exists an alternative synthesis route for CDP-diacylglycerol that takes place in the endoplasmic reticulum. This second route may supplement this pathway. All membrane-localized enzymes are coloured dark green in the image. First, dihydroxyacetone phosphate (or glycerone phosphate) from glycolysis is used by the cytosolic enzyme glycerol-3-phosphate dehydrogenase [NAD(+)] to synthesize sn-glycerol 3-phosphate. Second, the mitochondrial outer membrane enzyme glycerol-3-phosphate acyltransferase esterifies an acyl-group to the sn-1 position of sn-glycerol 3-phosphate to form 1-acyl-sn-glycerol 3-phosphate (lysophosphatidic acid or LPA). Third, the enzyme 1-acyl-sn-glycerol-3-phosphate acyltransferase converts LPA into phosphatidic acid (PA or 1,2-diacyl-sn-glycerol 3-phosphate) by esterifying an acyl-group to the sn-2 position of the glycerol backbone. PA is then transferred to the inner mitochondrial membrane to continue cardiolipin synthesis. Fourth, magnesium-dependent phosphatidate cytidylyltransferase catalyzes the conversion of PA into CDP-diacylglycerol. Fifth, CDP-diacylglycerol--glycerol-3-phosphate 3-phosphatidyltransferase synthesizes phosphatidylglycerophosphate (PGP). Sixth, phosphatidylglycerophosphatase and protein-tyrosine phosphatase dephosphorylates PGP to form phosphatidylglycerol (PG). Last, cardiolipin synthase catalyzes the synthesis of cardiolipin by transferring a phosphatidyl group from a second CDP-diacylglycerol to PG. It requires a divalent metal cation cofactor.

References
PMID 16678169, PMID 21173190, PMID 22409430, PMID 18238778, PMID 16460752, PMID 24549054, PMID 7772607, PMID 14702039, PMID 17974005